Pathway: Carbon metabolism - Citrobacter freundii CFNIH1
KEGG pathway cfd01200
Organism: Citrobacter freundii CFNIH1 (Prokaryotes > Bacteria > Enterobacteria > Citrobacter)
Derived from the reference map by orthology, which does not show that the pathway is active here.
Class: Pathway map

Carbon metabolism is the most basic aspect of life. This map presents an overall view of central carbon metabolism, where the number of carbons is shown for each compound denoted by a circle, excluding a cofactor (CoA, CoM, THF, or THMPT) that is replaced by an asterisk. The map contains carbon utilization pathways of glycolysis (map00010), pentose phosphate pathway (map00030), and citrate cycle (map00020), and six known carbon fixation pathways (map00710 and map00720) as well as some pathways of methane metabolism (map00680). The six carbon fixation pathways are: (1) reductive pentose phosphate cycle (Calvin cycle) in plants and cyanobacteria that perform oxygenic photosynthesis, (2) reductive citrate cycle in photosynthetic green sulfur bacteria and some chemolithoautotrophs, (3) 3-hydroxypropionate bi-cycle in photosynthetic green nonsulfur bacteria, two variants of 4-hydroxybutyrate pathways in Crenarchaeota called (4) hydroxypropionate-hydroxybutyrate cycle and (5) dicarboxylate-hydroxybutyrate cycle, and (6) reductive acetyl-CoA pathway in methanogenic bacteria.

## Pentose phosphate pathway (Pentose phosphate cycle) (module M00004, complete in this genome)
(1) beta-D-Glucose 6-phosphate => D-Glucono-1,5-lactone 6-phosphate. beta-D-Glucose 6-phosphate + NADP+ <=> D-Glucono-1,5-lactone 6-phosphate + NADPH + H+ (R02736, EC 1.1.1.363, 1.1.1.49). Catalysed by glucose-6-phosphate 1-dehydrogenase: CFNIH1_20415. Alternatively: beta-D-Glucose 6-phosphate + NAD+ <=> D-Glucono-1,5-lactone 6-phosphate + NADH + H+ (R10907, EC 1.1.1.363). Catalysed by glucose-6-phosphate 1-dehydrogenase: CFNIH1_20415.
(2) D-Glucono-1,5-lactone 6-phosphate => 6-Phospho-D-gluconate. D-Glucono-1,5-lactone 6-phosphate + H2O <=> 6-Phospho-D-gluconate (R02035, EC 3.1.1.31). Catalysed by 6-phosphogluconolactonase: CFNIH1_13955.
(3) 6-Phospho-D-gluconate => D-Ribulose 5-phosphate. 6-Phospho-D-gluconate + NADP+ <=> D-Ribulose 5-phosphate + CO2 + NADPH + H+ (R01528, EC 1.1.1.44). Catalysed by 6-phosphogluconate dehydrogenase: CFNIH1_21405. Alternatively: 6-Phospho-D-gluconate + NAD+ <=> D-Ribulose 5-phosphate + CO2 + NADH + H+ (R10221, EC 1.1.1.343). Catalysed by 6-phosphogluconate dehydrogenase: CFNIH1_21405.
(4) D-Ribulose 5-phosphate <=> D-Xylulose 5-phosphate (R01529, EC 5.1.3.1). Catalysed by ribulose-phosphate 3-epimerase: CFNIH1_04600.
(5) From the product of step 3: D-Ribulose 5-phosphate <=> D-Ribose 5-phosphate. D-Ribose 5-phosphate <=> D-Ribulose 5-phosphate (R01056, EC 5.3.1.6). Catalysed by ribose 5-phosphate isomerase A: CFNIH1_01555.
(6) D-Ribose 5-phosphate + D-Xylulose 5-phosphate <=> Sedoheptulose 7-phosphate + D-Glyceraldehyde 3-phosphate. Sedoheptulose 7-phosphate + D-Glyceraldehyde 3-phosphate <=> D-Ribose 5-phosphate + D-Xylulose 5-phosphate (R01641, EC 2.2.1.1). Catalysed by transketolase: CFNIH1_01655, CFNIH1_23725.
(7) Sedoheptulose 7-phosphate + D-Glyceraldehyde 3-phosphate <=> D-Erythrose 4-phosphate + D-Fructose 6-phosphate (R08575, EC 2.2.1.2). Catalysed by transaldolase: CFNIH1_09760.
(8) D-Erythrose 4-phosphate + D-Xylulose 5-phosphate <=> D-Fructose 6-phosphate + D-Glyceraldehyde 3-phosphate. D-Fructose 6-phosphate + D-Glyceraldehyde 3-phosphate <=> D-Erythrose 4-phosphate + D-Xylulose 5-phosphate (R01067, EC 2.2.1.1). Catalysed by transketolase: CFNIH1_01655, CFNIH1_23725.
(9) D-Fructose 6-phosphate <=> alpha-D-Glucose 6-phosphate. alpha-D-Glucose 6-phosphate <=> D-Fructose 6-phosphate (R13199, EC 5.3.1.9). Catalysed by glucose-6-phosphate isomerase: pgi (CFNIH1_07790).
(10) alpha-D-Glucose 6-phosphate <=> beta-D-Glucose 6-phosphate (R02739, EC 5.3.1.9). Catalysed by glucose-6-phosphate isomerase: pgi.

## Glycolysis (Embden-Meyerhof pathway), glucose => pyruvate (module M00001, complete in this genome)
(1) alpha-D-Glucose => alpha-D-Glucose 6-phosphate. ATP + alpha-D-Glucose <=> ADP + alpha-D-Glucose 6-phosphate (R01786, EC 2.7.1.2). Catalysed by glucokinase: glk (CFNIH1_23380).
(2) alpha-D-Glucose 6-phosphate <=> D-Fructose 6-phosphate. Reaction R13199 (pgi), as in step 9 of module M00004.
(3) D-Fructose 6-phosphate => D-Fructose 1,6-bisphosphate. ATP + D-Fructose 6-phosphate <=> ADP + D-Fructose 1,6-bisphosphate (R00756, EC 2.7.1.11). Catalysed by 6-phosphofructokinase 1: CFNIH1_07175; 6-phosphofructokinase 2: CFNIH1_16600.
(4) D-Fructose 1,6-bisphosphate <=> Glycerone phosphate + D-Glyceraldehyde 3-phosphate (R01068, EC 4.1.2.13). Catalysed by fructose-bisphosphate aldolase, class II: CFNIH1_01605, CFNIH1_05940, CFNIH1_05945, CFNIH1_08085; fructose-bisphosphate aldolase, class I: CFNIH1_21785.
(5) Glycerone phosphate <=> D-Glyceraldehyde 3-phosphate. D-Glyceraldehyde 3-phosphate <=> Glycerone phosphate (R01015, EC 5.3.1.1). Catalysed by triosephosphate isomerase (TIM): CFNIH1_07200.
(6) D-Glyceraldehyde 3-phosphate <=> 3-Phospho-D-glyceroyl phosphate. D-Glyceraldehyde 3-phosphate + Orthophosphate + NAD+ <=> 3-Phospho-D-glyceroyl phosphate + NADH + H+ (R01061, EC 1.2.1.12). Catalysed by glyceraldehyde 3-phosphate dehydrogenase (phosphorylating): CFNIH1_16055, CFNIH1_18355.
(7) 3-Phospho-D-glyceroyl phosphate <=> 3-Phospho-D-glycerate. ATP + 3-Phospho-D-glycerate <=> ADP + 3-Phospho-D-glyceroyl phosphate (R01512, EC 2.7.2.3). Catalysed by phosphoglycerate kinase: CFNIH1_01610.
(8) 3-Phospho-D-glycerate <=> 2-Phospho-D-glycerate. 2-Phospho-D-glycerate <=> 3-Phospho-D-glycerate (R01518, EC 5.4.2.11, 5.4.2.12). Catalysed by 2,3-bisphosphoglycerate-dependent phosphoglycerate mutase: gpmA (CFNIH1_13895); 2,3-bisphosphoglycerate-independent phosphoglycerate mutase: CFNIH1_05680; 2,3-bisphosphoglycerate-dependent phosphoglycerate mutase: CFNIH1_09690.
(9) 2-Phospho-D-glycerate <=> Phosphoenolpyruvate. 2-Phospho-D-glycerate <=> Phosphoenolpyruvate + H2O (R00658, EC 4.2.1.11). Catalysed by enolase 1/2/3: eno (CFNIH1_00835).
(10) Phosphoenolpyruvate => Pyruvate. ATP + Pyruvate <=> ADP + Phosphoenolpyruvate (R00200, EC 2.7.1.40). Catalysed by pyruvate kinase: CFNIH1_16880, CFNIH1_20430.

## Citrate cycle (TCA cycle, Krebs cycle) (module M00009, complete in this genome)
(1) Acetyl-CoA + Oxaloacetate <=> Citrate. Citrate + CoA <=> Acetyl-CoA + H2O + Oxaloacetate (R00351, EC 2.3.3.1, 2.3.3.5). Catalysed by citrate synthase: gltA (CFNIH1_13675); 2-methylcitrate synthase: CFNIH1_11730.
(2) Citrate => Isocitrate. Citrate <=> cis-Aconitate + H2O (R01325, EC 4.2.1.3). Catalysed by aconitate hydratase: CFNIH1_18855; aconitate hydratase 2 / 2-methylisocitrate dehydratase: CFNIH1_01315. Then: Isocitrate <=> cis-Aconitate + H2O (R01900, EC 4.2.1.3). Catalysed by aconitate hydratase: CFNIH1_18855; aconitate hydratase 2 / 2-methylisocitrate dehydratase: CFNIH1_01315. Alternatively: Citrate <=> Isocitrate (R01324, EC 4.2.1.3). Catalysed by aconitate hydratase: CFNIH1_18855; aconitate hydratase 2 / 2-methylisocitrate dehydratase: CFNIH1_01315.
(3) Isocitrate => 2-Oxoglutarate. Isocitrate + NADP+ <=> Oxalosuccinate + NADPH + H+ (R01899, EC 1.1.1.42). Catalysed by isocitrate dehydrogenase: CFNIH1_15815. Then: Oxalosuccinate <=> 2-Oxoglutarate + CO2 (R00268, EC 1.1.1.42). Catalysed by isocitrate dehydrogenase: CFNIH1_15815. Alternatively: Isocitrate + NADP+ <=> 2-Oxoglutarate + CO2 + NADPH + H+ (R00267, EC 1.1.1.42). Catalysed by isocitrate dehydrogenase: CFNIH1_15815.
(4) 2-Oxoglutarate + Enzyme N6-(lipoyl)lysine => [Dihydrolipoyllysine-residue succinyltransferase] S-succinyldihydrolipoyllysine. 2-Oxoglutarate + Thiamin diphosphate <=> 3-Carboxy-1-hydroxypropyl-ThPP + CO2 (R00621, EC 1.2.4.2). Catalysed by 2-oxoglutarate dehydrogenase E1 component: CFNIH1_13700. Then: 3-Carboxy-1-hydroxypropyl-ThPP + Enzyme N6-(lipoyl)lysine <=> [Dihydrolipoyllysine-residue succinyltransferase] S-succinyldihydrolipoyllysine + Thiamin diphosphate (R03316, EC 1.2.4.2). Catalysed by 2-oxoglutarate dehydrogenase E1 component: CFNIH1_13700. Alternatively: 2-Oxoglutarate + Enzyme N6-(lipoyl)lysine <=> [Dihydrolipoyllysine-residue succinyltransferase] S-succinyldihydrolipoyllysine + CO2 (R01700, EC 1.2.4.2). Catalysed by 2-oxoglutarate dehydrogenase E1 component: CFNIH1_13700.
(5) [Dihydrolipoyllysine-residue succinyltransferase] S-succinyldihydrolipoyllysine => Succinyl-CoA + Enzyme N6-(dihydrolipoyl)lysine. Succinyl-CoA + Enzyme N6-(dihydrolipoyl)lysine <=> CoA + [Dihydrolipoyllysine-residue succinyltransferase] S-succinyldihydrolipoyllysine (R02570, EC 2.3.1.61). Catalysed by 2-oxoglutarate dehydrogenase E2 component (dihydrolipoamide succinyltransferase): CFNIH1_13705.
(6) Enzyme N6-(dihydrolipoyl)lysine => Enzyme N6-(lipoyl)lysine. Enzyme N6-(dihydrolipoyl)lysine + NAD+ <=> Enzyme N6-(lipoyl)lysine + NADH + H+ (R07618, EC 1.8.1.4). Catalysed by dihydrolipoyl dehydrogenase: CFNIH1_10285.
(7) Succinyl-CoA <=> Succinate. ATP + Succinate + CoA <=> ADP + Orthophosphate + Succinyl-CoA (R00405, EC 6.2.1.5). Catalysed by succinyl-CoA synthetase alpha subunit: CFNIH1_13715; succinyl-CoA synthetase beta subunit: sucC (CFNIH1_13710).
(8) Succinate <=> Fumarate. Quinone + Succinate <=> Hydroquinone + Fumarate (R02164, EC 1.3.5.1). Catalysed by succinate dehydrogenase flavoprotein subunit: sdhA (CFNIH1_13690); succinate dehydrogenase iron-sulfur subunit: sdhB (CFNIH1_13695); succinate dehydrogenase cytochrome b subunit: sdhC (CFNIH1_13680); succinate dehydrogenase membrane anchor subunit: sdhD (CFNIH1_13685); succinate dehydrogenase flavoprotein subunit: CFNIH1_08440; succinate dehydrogenase iron-sulfur subunit: CFNIH1_08435; succinate dehydrogenase subunit C: CFNIH1_08430; succinate dehydrogenase subunit D: CFNIH1_08425.
(9) Fumarate <=> (S)-Malate. (S)-Malate <=> Fumarate + H2O (R01082, EC 4.2.1.2). Catalysed by fumarate hydratase, class I: CFNIH1_08275, CFNIH1_13745, CFNIH1_17395; fumarate hydratase, class II: fumC (CFNIH1_17400).
(10) (S)-Malate => Oxaloacetate. (S)-Malate + NAD+ <=> Oxaloacetate + NADH + H+ (R00342, EC 1.1.1.37). Catalysed by malate dehydrogenase: CFNIH1_03395. Alternatively: (S)-Malate + Quinone <=> Oxaloacetate + Hydroquinone (R00361, EC 1.1.5.4). Catalysed by malate dehydrogenase (quinone): CFNIH1_22660.

## Methylcitrate cycle (module M00982, complete in this genome)
(1) Oxaloacetate + Propanoyl-CoA <=> 2-Methylcitrate. 2-Methylcitrate + CoA <=> Propanoyl-CoA + Oxaloacetate + H2O (R00931, EC 2.3.3.5). Catalysed by 2-methylcitrate synthase: CFNIH1_11730.
(2) 2-Methylcitrate => 2-Methyl-trans-aconitate. Reaction R11263. No gene is listed for this step.
(3) 2-Methyl-trans-aconitate => (Z)-But-2-ene-1,2,3-tricarboxylate. Reaction R11264. No gene is listed for this step.
  Alternative to steps 2-3: 2-Methylcitrate => (Z)-But-2-ene-1,2,3-tricarboxylate. 2-Methylcitrate <=> (Z)-But-2-ene-1,2,3-tricarboxylate + H2O (R04424, EC 4.2.1.79). Catalysed by 2-methylcitrate dehydratase: prpD (CFNIH1_11735).
(4) (Z)-But-2-ene-1,2,3-tricarboxylate <=> (2S,3R)-3-Hydroxybutane-1,2,3-tricarboxylate. (2S,3R)-3-Hydroxybutane-1,2,3-tricarboxylate <=> (Z)-But-2-ene-1,2,3-tricarboxylate + H2O (R04425, EC 4.2.1.99). Catalysed by aconitate hydratase 2 / 2-methylisocitrate dehydratase: CFNIH1_01315; aconitate hydratase A / 2-methylisocitrate dehydratase: CFNIH1_18855.
(5) (2S,3R)-3-Hydroxybutane-1,2,3-tricarboxylate <=> Succinate. (2S,3R)-3-Hydroxybutane-1,2,3-tricarboxylate <=> Pyruvate + Succinate (R00409, EC 4.1.3.30). Catalysed by isocitrate/methylisocitrate lyase: CFNIH1_07670; methylisocitrate lyase: prpB (CFNIH1_11725).
(6) Succinate <=> Fumarate. Reaction R02164 (sdhA, sdhB, sdhC, sdhD, CFNIH1_08440, CFNIH1_08435, CFNIH1_08430, CFNIH1_08425), as in step 8 of module M00009.
(7) Fumarate <=> (S)-Malate. Reaction R01082 (CFNIH1_08275, CFNIH1_13745, CFNIH1_17395, fumC), as in step 9 of module M00009.
(8) (S)-Malate => Oxaloacetate. Reaction R00342 (CFNIH1_03395), as in step 10 of module M00009. Alternatively: Reaction R00361 (CFNIH1_22660), as in step 10 of module M00009.

## Glyoxylate cycle (module M00012, complete in this genome)
(1) Acetyl-CoA + Oxaloacetate <=> Citrate. Reaction R00351 (gltA, CFNIH1_11730), as in step 1 of module M00009.
(2) Citrate => cis-Aconitate. Reaction R01325 (CFNIH1_18855, CFNIH1_01315), as in step 2 of module M00009.
(3) cis-Aconitate => Isocitrate. Reaction R01900 (CFNIH1_18855, CFNIH1_01315), as in step 2 of module M00009.
(4) Isocitrate => Glyoxylate. Isocitrate <=> Succinate + Glyoxylate (R00479, EC 4.1.3.1). Catalysed by isocitrate/methylisocitrate lyase: CFNIH1_07670.
(5) Acetyl-CoA + Glyoxylate <=> (S)-Malate. (S)-Malate + CoA <=> Acetyl-CoA + H2O + Glyoxylate (R00472, EC 2.3.3.9). Catalysed by malate synthase: CFNIH1_07665.
(6) (S)-Malate <=> Oxaloacetate. Reaction R00342 (CFNIH1_03395), as in step 10 of module M00009.

## Entner-Doudoroff pathway, glucose-6P => glyceraldehyde-3P + pyruvate (module M00008, complete in this genome)
(1) beta-D-Glucose 6-phosphate => D-Glucono-1,5-lactone 6-phosphate. Reaction R02736 (CFNIH1_20415), as in step 1 of module M00004.
(2) D-Glucono-1,5-lactone 6-phosphate => 6-Phospho-D-gluconate. Reaction R02035 (CFNIH1_13955), as in step 2 of module M00004.
(3) 6-Phospho-D-gluconate => 2-Dehydro-3-deoxy-6-phospho-D-gluconate. 6-Phospho-D-gluconate <=> 2-Dehydro-3-deoxy-6-phospho-D-gluconate + H2O (R02036, EC 4.2.1.12). Catalysed by phosphogluconate dehydratase: CFNIH1_20410.
(4) 2-Dehydro-3-deoxy-6-phospho-D-gluconate <=> D-Glyceraldehyde 3-phosphate + Pyruvate (R05605, EC 4.1.2.14). Catalysed by 2-dehydro-3-deoxyphosphogluconate aldolase / (4S)-4-hydroxy-2-oxoglutarate aldolase: CFNIH1_20405.

## Glycine cleavage system (module M00621, complete in this genome)
(1) Glycine + Lipoylprotein <=> [Protein]-S8-aminomethyldihydrolipoyllysine + CO2 (R03425, EC 1.4.4.2). Catalysed by glycine cleavage system P protein (glycine dehydrogenase): CFNIH1_01505.
(2) [Protein]-S8-aminomethyldihydrolipoyllysine + Tetrahydrofolate <=> Dihydrolipoylprotein + 5,10-Methylenetetrahydrofolate + Ammonia (R04125, EC 2.1.2.10). Catalysed by glycine cleavage system T protein (aminomethyltransferase): gcvT (CFNIH1_01515).
(3) Dihydrolipoylprotein => Lipoylprotein. Dihydrolipoylprotein + NAD+ <=> Lipoylprotein + NADH + H+ (R03815, EC 1.8.1.4). Catalysed by dihydrolipoyl dehydrogenase: CFNIH1_10285.
(4) From the substrate of step 2: Glycine + Tetrahydrofolate => Ammonia + 5,10-Methylenetetrahydrofolate. Glycine + Tetrahydrofolate + NAD+ <=> 5,10-Methylenetetrahydrofolate + Ammonia + CO2 + NADH + H+ (R01221, EC 1.4.1.27). Catalysed by glycine cleavage system P protein (glycine dehydrogenase): CFNIH1_01505; dihydrolipoyl dehydrogenase: CFNIH1_10285; glycine cleavage system T protein (aminomethyltransferase): gcvT; glycine cleavage system H protein: CFNIH1_01510.

## Serine biosynthesis, glycerate-3P => serine (module M00020, complete in this genome)
(1) 3-Phospho-D-glycerate => 3-Phosphonooxypyruvate. 3-Phospho-D-glycerate + NAD+ <=> 3-Phosphonooxypyruvate + NADH + H+ (R01513, EC 1.1.1.95). Catalysed by D-3-phosphoglycerate dehydrogenase / 2-oxoglutarate reductase: CFNIH1_01550.
(2) 3-Phosphonooxypyruvate => O-Phospho-L-serine. O-Phospho-L-serine + 2-Oxoglutarate <=> 3-Phosphonooxypyruvate + L-Glutamate (R04173, EC 2.6.1.52). Catalysed by phosphoserine aminotransferase: CFNIH1_14565.
(3) O-Phospho-L-serine => L-Serine. O-Phospho-L-serine + H2O <=> L-Serine + Orthophosphate (R00582, EC 3.1.3.3). Catalysed by phosphoserine phosphatase: serB (CFNIH1_09655).

## Pyruvate oxidation, pyruvate => acetyl-CoA (module M00307, complete in this genome)
(1) Pyruvate + Thiamin diphosphate => 2-(alpha-Hydroxyethyl)thiamine diphosphate. Pyruvate + Thiamin diphosphate <=> 2-(alpha-Hydroxyethyl)thiamine diphosphate + CO2 (R00014, EC 1.2.4.1). Catalysed by pyruvate dehydrogenase E1 component: aceE (CFNIH1_10275).
(2) 2-(alpha-Hydroxyethyl)thiamine diphosphate + Enzyme N6-(lipoyl)lysine <=> [Dihydrolipoyllysine-residue acetyltransferase] S-acetyldihydrolipoyllysine + Thiamin diphosphate (R03270, EC 1.2.4.1). Catalysed by pyruvate dehydrogenase E1 component: aceE.
(3) [Dihydrolipoyllysine-residue acetyltransferase] S-acetyldihydrolipoyllysine => Acetyl-CoA + Enzyme N6-(dihydrolipoyl)lysine. Acetyl-CoA + Enzyme N6-(dihydrolipoyl)lysine <=> CoA + [Dihydrolipoyllysine-residue acetyltransferase] S-acetyldihydrolipoyllysine (R02569, EC 2.3.1.12). Catalysed by pyruvate dehydrogenase E2 component (dihydrolipoyllysine-residue acetyltransferase): aceF (CFNIH1_10280).
  Alternative to steps 1-3: Pyruvate => Acetyl-CoA. Pyruvate + CoA + NAD+ <=> Acetyl-CoA + CO2 + NADH + H+ (R00209, EC 1.2.1.104). Catalysed by pyruvate dehydrogenase E1 component: aceE; dihydrolipoyl dehydrogenase: CFNIH1_10285; pyruvate dehydrogenase E2 component (dihydrolipoyllysine-residue acetyltransferase): aceF. Alternatively: 2 Reduced ferredoxin + Acetyl-CoA + CO2 + 2 H+ <=> 2 Oxidized ferredoxin + Pyruvate + CoA (R01196, EC 1.2.7.1). Catalysed by pyruvate-ferredoxin/flavodoxin oxidoreductase: CFNIH1_18425. Alternatively: Pyruvate + CoA + Oxidized flavodoxin <=> Acetyl-CoA + CO2 + Reduced flavodoxin (R10866, EC 1.2.8.1). Catalysed by pyruvate-ferredoxin/flavodoxin oxidoreductase: CFNIH1_18425.
(4) Enzyme N6-(dihydrolipoyl)lysine => Enzyme N6-(lipoyl)lysine. Reaction R07618 (CFNIH1_10285), as in step 6 of module M00009.

## Cysteine biosynthesis, serine => cysteine (module M00021, complete in this genome)
(1) L-Serine => O-Acetyl-L-serine. L-Serine + Acetyl-CoA <=> O-Acetyl-L-serine + CoA (R00586, EC 2.3.1.30). Catalysed by serine O-acetyltransferase: cysE (CFNIH1_05655).
(2) O-Acetyl-L-serine + Hydrogen sulfide => L-Cysteine. O-Acetyl-L-serine + Hydrogen sulfide <=> L-Cysteine + Acetate (R00897, EC 2.5.1.47). Catalysed by cysteine synthase: CFNIH1_12365, CFNIH1_23505.

## Phosphate acetyltransferase-acetate kinase pathway, acetyl-CoA => acetate (module M00579, complete in this genome)
(1) Acetyl-CoA <=> Acetyl phosphate. Acetyl-CoA + Orthophosphate <=> CoA + Acetyl phosphate (R00230, EC 2.3.1.8). Catalysed by phosphate acetyltransferase: CFNIH1_23035.
(2) Acetyl phosphate <=> Acetate. ATP + Acetate <=> ADP + Acetyl phosphate (R00315, EC 2.7.2.1). Catalysed by acetate kinase: CFNIH1_23030.

## Reductive pentose phosphate cycle (Calvin cycle) (module M00165, partly present)
(1) CO2 + D-Ribulose 1,5-bisphosphate => 3-Phospho-D-glycerate. Reaction R00024. No gene is listed for this step.
(2) 3-Phospho-D-glycerate <=> 3-Phospho-D-glyceroyl phosphate. Reaction R01512 (CFNIH1_01610), as in step 7 of module M00001.
(3) 3-Phospho-D-glyceroyl phosphate <=> D-Glyceraldehyde 3-phosphate. Reaction R01061 (CFNIH1_16055, CFNIH1_18355), as in step 6 of module M00001.
(4) D-Glyceraldehyde 3-phosphate <=> Glycerone phosphate. Reaction R01015 (CFNIH1_07200), as in step 5 of module M00001.
(5) D-Glyceraldehyde 3-phosphate + Glycerone phosphate <=> D-Fructose 1,6-bisphosphate. Reaction R01068 (CFNIH1_01605, CFNIH1_05940, CFNIH1_05945, CFNIH1_08085, CFNIH1_21785), as in step 4 of module M00001.
(6) D-Fructose 1,6-bisphosphate => D-Fructose 6-phosphate. D-Fructose 1,6-bisphosphate + H2O <=> D-Fructose 6-phosphate + Orthophosphate (R00762, EC 3.1.3.11). Catalysed by fructose-1,6-bisphosphatase II: CFNIH1_01635, CFNIH1_07220; fructose-1,6-bisphosphatase I: CFNIH1_08785.
(7) D-Fructose 6-phosphate + D-Glyceraldehyde 3-phosphate <=> D-Erythrose 4-phosphate + D-Xylulose 5-phosphate. Reaction R01067 (CFNIH1_01655, CFNIH1_23725), as in step 8 of module M00004.
(8) D-Erythrose 4-phosphate + Glycerone phosphate => Sedoheptulose 1,7-bisphosphate. Sedoheptulose 1,7-bisphosphate <=> Glycerone phosphate + D-Erythrose 4-phosphate (R01829, EC 4.1.2.13). Catalysed by fructose-bisphosphate aldolase, class II: CFNIH1_01605, CFNIH1_05940, CFNIH1_05945, CFNIH1_08085; fructose-bisphosphate aldolase, class I: CFNIH1_21785.
(9) From the product of step 7: D-Erythrose 4-phosphate + D-Fructose 6-phosphate <=> Sedoheptulose 7-phosphate + D-Glyceraldehyde 3-phosphate. Reaction R08575 (CFNIH1_09760), as in step 7 of module M00004.
(10) From the product of step 8: Sedoheptulose 1,7-bisphosphate => Sedoheptulose 7-phosphate. Reaction R01845. No gene is listed for this step.
(11) Sedoheptulose 7-phosphate + D-Glyceraldehyde 3-phosphate <=> D-Ribose 5-phosphate + D-Xylulose 5-phosphate. Reaction R01641 (CFNIH1_01655, CFNIH1_23725), as in step 6 of module M00004.
(12) D-Ribose 5-phosphate <=> D-Ribulose 5-phosphate. Reaction R01056 (CFNIH1_01555), as in step 5 of module M00004.
(13) From the product of step 11: D-Xylulose 5-phosphate <=> D-Ribulose 5-phosphate. Reaction R01529 (CFNIH1_04600), as in step 4 of module M00004.
(14) D-Ribulose 5-phosphate => D-Ribulose 1,5-bisphosphate. ATP + D-Ribulose 5-phosphate <=> ADP + D-Ribulose 1,5-bisphosphate (R01523, EC 2.7.1.19). Catalysed by phosphoribulokinase: CFNIH1_04515.

## Reductive citrate cycle (Arnon-Buchanan cycle) (module M00173, partly present)
(1) Acetyl-CoA <=> Pyruvate. Reaction R01196 (CFNIH1_18425), as in the alternative to steps 1-3 of module M00307. Alternatively: Reaction R10866 (CFNIH1_18425), as in the alternative to steps 1-3 of module M00307.
(2) Pyruvate => Phosphoenolpyruvate. ATP + Pyruvate + H2O <=> AMP + Phosphoenolpyruvate + Orthophosphate (R00199, EC 2.7.9.2). Catalysed by pyruvate, water dikinase: CFNIH1_16725.
(3) Phosphoenolpyruvate => Oxaloacetate. Orthophosphate + Oxaloacetate <=> H2O + Phosphoenolpyruvate + CO2 (R00345, EC 4.1.1.31). Catalysed by phosphoenolpyruvate carboxylase: CFNIH1_07375.
(4) Oxaloacetate <=> (S)-Malate. Reaction R00342 (CFNIH1_03395), as in step 10 of module M00009.
(5) (S)-Malate <=> Fumarate. Reaction R01082 (CFNIH1_08275, CFNIH1_13745, CFNIH1_17395, fumC), as in step 9 of module M00009.
(6) Fumarate <=> Succinate. Reaction R02164 (sdhA, sdhB, sdhC, sdhD, CFNIH1_08440, CFNIH1_08435, CFNIH1_08430, CFNIH1_08425), as in step 8 of module M00009.
(7) Succinate <=> Succinyl-CoA. Reaction R00405 (CFNIH1_13715, sucC), as in step 7 of module M00009.
(8) Succinyl-CoA <=> 2-Oxoglutarate. Reaction R01197. No gene is listed for this step.
(9) 2-Oxoglutarate <=> Isocitrate. Reaction R00267 (CFNIH1_15815), as in step 3 of module M00009.
(10) Isocitrate => cis-Aconitate. Reaction R01900 (CFNIH1_18855, CFNIH1_01315), as in step 2 of module M00009.
(11) cis-Aconitate => Citrate. Reaction R01325 (CFNIH1_18855, CFNIH1_01315), as in step 2 of module M00009.
(12) Citrate => (3S)-Citryl-CoA. Reaction R01322. No gene is listed for this step.
(13) (3S)-Citryl-CoA => Oxaloacetate + Acetyl-CoA. Reaction R00354. No gene is listed for this step.

## Further reactions
  Acetyl-CoA => Malonyl-CoA. ATP + Acetyl-CoA + HCO3- <=> ADP + Orthophosphate + Malonyl-CoA (R00742, EC 6.4.1.2). Catalysed by acetyl-CoA carboxylase, biotin carboxylase subunit: CFNIH1_03495; acetyl-CoA carboxylase carboxyl transferase subunit alpha: CFNIH1_10605; acetyl-CoA carboxylase carboxyl transferase subunit beta: CFNIH1_23130; acetyl-CoA carboxylase biotin carboxyl carrier protein: CFNIH1_03490.
  3-Hydroxypropionyl-CoA => Propenoyl-CoA. 3-Hydroxypropionyl-CoA <=> Propenoyl-CoA + H2O (R03045, EC 4.2.1.17). Catalysed by 3-hydroxyacyl-CoA dehydrogenase / enoyl-CoA hydratase / 3-hydroxybutyryl-CoA epimerase: fadJ (CFNIH1_23220); 3-hydroxyacyl-CoA dehydrogenase / enoyl-CoA hydratase / 3-hydroxybutyryl-CoA epimerase / enoyl-CoA isomerase: fadB (CFNIH1_03635).
  (R)-Methylmalonyl-CoA <=> Succinyl-CoA (R00833, EC 5.4.99.2). Catalysed by methylmalonyl-CoA mutase: CFNIH1_01565.
  Crotonoyl-CoA <=> (S)-3-Hydroxybutanoyl-CoA. (S)-3-Hydroxybutanoyl-CoA <=> Crotonoyl-CoA + H2O (R03026, EC 4.2.1.17). Catalysed by 3-hydroxyacyl-CoA dehydrogenase / enoyl-CoA hydratase / 3-hydroxybutyryl-CoA epimerase: fadJ; 3-hydroxyacyl-CoA dehydrogenase / enoyl-CoA hydratase / 3-hydroxybutyryl-CoA epimerase / enoyl-CoA isomerase: fadB.
  (S)-3-Hydroxybutanoyl-CoA <=> Acetoacetyl-CoA. (S)-3-Hydroxybutanoyl-CoA + NAD+ <=> Acetoacetyl-CoA + NADH + H+ (R01975, EC 1.1.1.35). Catalysed by 3-hydroxyacyl-CoA dehydrogenase / enoyl-CoA hydratase / 3-hydroxybutyryl-CoA epimerase: fadJ; 3-hydroxyacyl-CoA dehydrogenase / enoyl-CoA hydratase / 3-hydroxybutyryl-CoA epimerase / enoyl-CoA isomerase: fadB.
  Acetoacetyl-CoA <=> Acetyl-CoA. 2 Acetyl-CoA <=> CoA + Acetoacetyl-CoA (R00238, EC 2.3.1.9). Catalysed by acetyl-CoA C-acetyltransferase: CFNIH1_01200, CFNIH1_17870, CFNIH1_22745.
  Hydrogen peroxide => Oxygen. 2 Hydrogen peroxide <=> Oxygen + 2 H2O (R00009, EC 1.11.1.6). Catalysed by catalase: katE (CFNIH1_16560).
  Glycine => L-Serine. 5,10-Methylenetetrahydrofolate + Glycine + H2O <=> Tetrahydrofolate + L-Serine (R00945, EC 2.1.2.1). Catalysed by glycine hydroxymethyltransferase: CFNIH1_24150.
  (S)-Malate <=> Pyruvate. (S)-Malate + NAD+ <=> Pyruvate + CO2 + NADH + H+ (R00214, EC 1.1.1.38). Catalysed by malate dehydrogenase (oxaloacetate-decarboxylating): CFNIH1_17900.
  Acetate => Acetyl-CoA. ATP + Acetate + CoA <=> AMP + Diphosphate + Acetyl-CoA (R00235, EC 6.2.1.1). Catalysed by acetyl-CoA synthetase: CFNIH1_08015.
  CO2 => Formate. CO2 + Hydrogen <=> Formate (R12754, EC 1.17.98.5). Catalysed by formate dehydrogenase (hydrogenase) / hydrogen-dependent carbon dioxide reductase: CFNIH1_08065, CFNIH1_08070, CFNIH1_15960.
  10-Formyltetrahydrofolate => 5,10-Methenyltetrahydrofolate. 5,10-Methenyltetrahydrofolate + H2O <=> 10-Formyltetrahydrofolate + H+ (R01655, EC 3.5.4.9). Catalysed by methylenetetrahydrofolate dehydrogenase (NADP+) / methenyltetrahydrofolate cyclohydrolase: CFNIH1_12790.
  5,10-Methenyltetrahydrofolate => 5,10-Methylenetetrahydrofolate. 5,10-Methylenetetrahydrofolate + NADP+ <=> 5,10-Methenyltetrahydrofolate + NADPH (R01220, EC 1.5.1.5). Catalysed by methylenetetrahydrofolate dehydrogenase (NADP+) / methenyltetrahydrofolate cyclohydrolase: CFNIH1_12790.
  5,10-Methylenetetrahydrofolate => 5-Methyltetrahydrofolate. 5-Methyltetrahydrofolate + NAD+ <=> 5,10-Methylenetetrahydrofolate + NADH + H+ (R07168, EC 1.5.1.54). Catalysed by methylenetetrahydrofolate reductase (NADH): metF (CFNIH1_07345).
  2-Dehydro-3-deoxy-D-gluconate => 2-Dehydro-3-deoxy-6-phospho-D-gluconate. ATP + 2-Dehydro-3-deoxy-D-gluconate <=> ADP + 2-Dehydro-3-deoxy-6-phospho-D-gluconate (R01541, EC 2.7.1.45). Catalysed by 2-dehydro-3-deoxygluconokinase: CFNIH1_05255, CFNIH1_05385.
  Oxaloacetate => Phosphoenolpyruvate. ATP + Oxaloacetate <=> ADP + Phosphoenolpyruvate + CO2 (R00341, EC 4.1.1.49). Catalysed by phosphoenolpyruvate carboxykinase (ATP): CFNIH1_04675.
  (S)-Malate <=> Pyruvate + CO2. (S)-Malate + NADP+ <=> Pyruvate + CO2 + NADPH + H+ (R00216, EC 1.1.1.40). Catalysed by malate dehydrogenase (oxaloacetate-decarboxylating)(NADP+): CFNIH1_23720.
  D-Ribose 5-phosphate <=> 5-Phospho-alpha-D-ribose 1-diphosphate. ATP + D-Ribose 5-phosphate <=> AMP + 5-Phospho-alpha-D-ribose 1-diphosphate (R01049, EC 2.7.6.1). Catalysed by ribose-phosphate pyrophosphokinase: CFNIH1_04495, CFNIH1_19550.
  2-Oxoglutarate <=> L-Glutamate. L-Glutamate + NADP+ + H2O <=> 2-Oxoglutarate + Ammonia + NADPH + H+ (R00248, EC 1.4.1.3). Catalysed by glutamate dehydrogenase (NAD(P)+): CFNIH1_19640.
  L-Glutamate => L-threo-3-Methylaspartate. L-threo-3-Methylaspartate <=> L-Glutamate (R00262, EC 5.4.99.1). Catalysed by methylaspartate mutase sigma subunit: CFNIH1_13785; methylaspartate mutase epsilon subunit: CFNIH1_13775.
  L-threo-3-Methylaspartate => Mesaconate. L-threo-3-Methylaspartate <=> Mesaconate + Ammonia (R03696, EC 4.3.1.2). Catalysed by methylaspartate ammonia-lyase: CFNIH1_13770.
  Succinate semialdehyde <=> 4-Hydroxybutanoic acid. 4-Hydroxybutanoic acid + NAD+ <=> Succinate semialdehyde + NADH + H+ (R01644, EC 1.1.1.61). Catalysed by 4-hydroxybutyrate dehydrogenase / sulfolactaldehyde 3-reductase: CFNIH1_06955.
  Crotonoyl-CoA => Butanoyl-CoA. Butanoyl-CoA + NAD+ <=> Crotonoyl-CoA + NADH + H+ (R01171, EC 1.3.1.44). Catalysed by enoyl-[acyl-carrier protein] reductase / trans-2-enoyl-CoA reductase (NAD+): CFNIH1_03990.
  (S)-3-Hydroxybutanoyl-CoA <=> Acetoacetyl-CoA. (S)-3-Hydroxybutanoyl-CoA + NADP+ <=> Acetoacetyl-CoA + NADPH + H+ (R01976, EC 1.1.1.157). Catalysed by 3-hydroxybutyryl-CoA dehydrogenase: CFNIH1_17875.
  2-Oxoglutarate => Succinyl-CoA. 2-Oxoglutarate + CoA + NAD+ <=> Succinyl-CoA + CO2 + NADH + H+ (R08549, EC 1.2.1.105). Catalysed by 2-oxoglutarate dehydrogenase E1 component: CFNIH1_13700; dihydrolipoyl dehydrogenase: CFNIH1_10285; 2-oxoglutarate dehydrogenase E2 component (dihydrolipoamide succinyltransferase): CFNIH1_13705.
  alpha-D-Glucose 6-phosphate <=> beta-D-Fructose 6-phosphate (R02740, EC 5.3.1.9). Catalysed by glucose-6-phosphate isomerase: pgi.
  L-Serine => Ammonia + Pyruvate. L-Serine <=> Pyruvate + Ammonia (R00220, EC 4.3.1.17, 4.3.1.19). Catalysed by L-serine dehydratase: CFNIH1_00925, CFNIH1_02815, CFNIH1_19885; threonine dehydratase: CFNIH1_02840, CFNIH1_03995.
  Ammonia => Carbamoyl phosphate. ATP + Ammonia + HCO3- <=> ADP + Carbamoyl phosphate + H2O (R00150, EC 2.7.2.2). Catalysed by carbamate kinase: CFNIH1_01240, CFNIH1_09025, CFNIH1_12750.
  Formate => CO2. Formate + NAD+ <=> H+ + CO2 + NADH (R00519, EC 1.17.1.9). Catalysed by formate dehydrogenase major subunit: CFNIH1_07030, CFNIH1_07035; formate dehydrogenase iron-sulfur subunit: CFNIH1_07025; formate dehydrogenase subunit gamma: CFNIH1_07020.
  D-Gluconic acid => 6-Phospho-D-gluconate. ATP + D-Gluconic acid <=> ADP + 6-Phospho-D-gluconate (R01737, EC 2.7.1.12). Catalysed by gluconokinase: gntK (CFNIH1_04820), idnK (CFNIH1_09115).
  Formaldehyde => Formate. S-Formylglutathione + H2O <=> Formate + Glutathione (R00527, EC 3.1.2.12). Catalysed by S-formylglutathione hydrolase: CFNIH1_22060.
  Formaldehyde => Formate. Formaldehyde + NAD+ + H2O <=> Formate + NADH + H+ (R00604, EC 1.2.1.46). Catalysed by glutathione-independent formaldehyde dehydrogenase: CFNIH1_25885.
  Formaldehyde => Formate. S-(Hydroxymethyl)glutathione + NAD+ <=> S-Formylglutathione + NADH + H+ (R06983, EC 1.1.1.284). Catalysed by S-(hydroxymethyl)glutathione dehydrogenase / alcohol dehydrogenase: CFNIH1_18300.

## Modules complete in this genome
  Serine biosynthesis, glycerate-3P => serine (M00020)
  Cysteine biosynthesis, serine => cysteine (M00021)
  Citrate cycle, first carbon oxidation, oxaloacetate => 2-oxoglutarate (M00010)
  Citrate cycle, second carbon oxidation, 2-oxoglutarate => oxaloacetate (M00011)
  Glyoxylate cycle (M00012)
  Glycolysis, core module involving three-carbon compounds (M00002)
  Pentose phosphate pathway (Pentose phosphate cycle) (M00004)
  PRPP biosynthesis, ribose-5P => PRPP (M00005)
  Pentose phosphate pathway, oxidative phase, glucose-6P => ribulose-5P (M00006)
  Glycolysis (Embden-Meyerhof pathway), glucose => pyruvate (M00001)
  Pentose phosphate pathway, non-oxidative phase, fructose-6P => ribose-5P (M00007)
  Entner-Doudoroff pathway, glucose-6P => glyceraldehyde-3P + pyruvate (M00008)
  Citrate cycle (TCA cycle, Krebs cycle) (M00009)
  Glycine cleavage system (M00621)
  Phosphate acetyltransferase-acetate kinase pathway, acetyl-CoA => acetate (M00579)
  CAM (Crassulacean acid metabolism), dark (M00168)
  Pyruvate oxidation, pyruvate => acetyl-CoA (M00307)
  Methylcitrate cycle (M00982)
